SRR9206390.asm1 (Gibbons-Lab/2021_microbiome_course_data): Energy Production and Conversion
Organism: an organism or community that the file does not name
8 reactions and 7 genes.
The model file names no subsystems; reactions are grouped by the subsystem or pathway that their identifiers have in BiGG, VMH, KEGG or MetaCyc, so a group may be only a fragment of its pathway.

reaction | equation | compartment | EC | gene rule | PMID
ACLS_a: Acetolactate synthase | H+ + Pyruvate + Thiamine diphosphate => CO2 + Hydroxy ethyl Thiamin diphosphate | cytosol | 2.2.1.6 | k141_45_82 | -
FADH2D: FADH2 dehydrogenase (menaquinone 7 as acceptor) | FADH2 + Menaquinone 7 => FAD + Menaquinol 7 | cytosol | - | k141_45_61 | -
ICITRED: Isocitrate:NADP+ oxidoreductase (decarboxylating) | Isocitrate + NADP+ <=> H+ + NADPH + Oxalosuccinate | cytosol | - | k141_23_131 | -
OSUCCL: Oxalosuccinate carboxy-lyase (2-oxoglutarate-forming) | H+ + Oxalosuccinate => 2-Oxoglutarate + CO2 | cytosol | - | k141_23_131 | -
PFK_4: Phosphofructokinase (s7p) | ATP + Sedoheptulose 7-phosphate => ADP + Sedoheptulose 1,7-bisphosphate + H+ | cytosol | - | k141_23_136 | -
POX3: Pyruvate:menaquinone oxidoreductase | H2O + Menaquinone 7 + Pyruvate => Acetate + CO2 + Menaquinol 7 | cytosol | - | k141_17_57 | -
ACS_1: Acetyl-CoA synthetase | Acetate + ATP + CoA => Acetyl-CoA + AMP + Diphosphate | cytosol | - | k141_64_63 | -
SUCD2: Succinate dehydrogenase dehydrogenase (menaquinone 8 as acceptor) | FAD + 2 H+ + Menaquinone 7 + Succinate => FADH2 + Fumarate + Menaquinol 7 | cytosol | - | k141_62_17 | -

Genes: k141_45_82, k141_64_63, k141_45_61, k141_23_131, k141_23_136, k141_17_57, k141_62_17